Pathway: Bacterial chemotaxis - Shigella flexneri 2003036
KEGG pathway sfn02030
Organism: Shigella flexneri 2003036 (Prokaryotes > Bacteria > Enterobacteria > Shigella)
Projected from a reference pathway through KEGG orthologs, so not all of it need apply to this organism.
Class: Cellular Processes > Cell motility

Interactions and regulation (reference wiring, genes placed by orthology)
SFy_2768 [cheA] activates SFy_2761 [cheY] and SFy_2762 [cheB] by phosphorylation.
SFy_2762 [cheB] activates and inhibits SFy_6296 [tsr] group (SFy_6296 [tsr], SFy_2766 [tar], SFy_2562 [trg], SFy_2765 [tap]) and SFy_4442 [aer] by demethylation.
SFy_4442 [aer] activates the complex of SFy_2767 [cheW] + SFy_2768 [cheA].
SFy_6296 [tsr] group activates the complex of SFy_2767 [cheW] + SFy_2768 [cheA].
SFy_2761 [cheY] acts indirectly on the complex of SFy_2849 [fliN] + SFy_2848 [fliM] + SFy_2837 [fliG].
The complex of SFy_2849 [fliN] + SFy_2848 [fliM] + SFy_2837 [fliG] acts indirectly on the complex of SFy_2771 [motA] + SFy_0376 [motB]/SFy_2769 [motB].
SFy_2764 [cheR] activates and inhibits SFy_6296 [tsr] group and SFy_4442 [aer] by methylation.
SFy_2760 [cheZ] inhibits SFy_2761 [cheY] by dephosphorylation.
SFy_2849 [fliN] inhibits SFy_2761 [cheY] by dephosphorylation.
Maltose activates SFy_5990 [malE].
SFy_5990 [malE] activates SFy_2766 [tar].
SFy_2766 [tar] activates the complex of SFy_2767 [cheW] + SFy_2768 [cheA].
D-Ribose activates SFy_5476 [rbsB].
SFy_5476 [rbsB] activates SFy_2562 [trg].
SFy_2562 [trg] activates the complex of SFy_2767 [cheW] + SFy_2768 [cheA].
D-Galactose activates SFy_3169 [mglB].
SFy_3169 [mglB] activates SFy_2562 [trg].
Dipeptide activates SFy_5099 [dppA].
SFy_5099 [dppA] activates SFy_2765 [tap].
SFy_2765 [tap] activates the complex of SFy_2767 [cheW] + SFy_2768 [cheA].
Serine activates SFy_6296 [tsr].
SFy_6296 [tsr] activates the complex of SFy_2767 [cheW] + SFy_2768 [cheA].
L-Aspartate activates SFy_2766 [tar].

Genes
SFy_2764: chemotaxis protein methyltransferase CheR [K00575; EC 2.1.1.80]
SFy_2837: flagellar motor switch protein FliG [K02410]
SFy_2848: flagellar motor switch protein FliM [K02416]
SFy_2849: FliN [K02417]
SFy_2771: MotA [K02556]
SFy_0376: lateral flagellar motor protein B [K02557]
SFy_2769: MotB [K02557]
SFy_2768: two-component system, chemotaxis family, sensor kinase CheA [K03407; EC 2.7.13.3]
SFy_2767: purine-binding chemotaxis protein CheW [K03408]
SFy_2762: two-component system, chemotaxis family, protein-glutamate methylesterase/glutaminase [K03412; EC 3.1.1.61, 3.5.1.44]
SFy_2761: two-component system, chemotaxis family, chemotaxis protein CheY [K03413]
SFy_2760: chemotaxis protein CheZ [K03414]
SFy_4442: aerotaxis receptor [K03776]
SFy_6296: methyl-accepting chemotaxis protein I, serine sensor receptor [K05874]
SFy_2766: methyl-accepting chemotaxis protein II, aspartate sensor receptor [K05875]
SFy_2562: methyl-accepting chemotaxis protein III, ribose and galactose sensor receptor [K05876]
SFy_2765: methyl-accepting chemotaxis protein IV, peptide sensor receptor [K05877]
SFy_5990: MalE [K10108]
SFy_5476: D-ribose-binding periplasmic protein [K10439]
SFy_3169: D-galactose-binding periplasmic protein [K10540]
SFy_5099: peptide ABC transporter [K12368]
